SRR9220588.asm1 (Gibbons-Lab/2021_microbiome_course_data): Valine, leucine, and isoleucine metabolism
Organism: an organism or community that the file does not name
22 reactions and 30 genes.
The model file names no subsystems; reactions are grouped by the subsystem or pathway that their identifiers have in BiGG, VMH, KEGG or MetaCyc, so a group may be only a fragment of its pathway.

1. 3-hydroxyisobutyryl-CoA hydrolase, EC 3.1.2.4
   (S)-3-Hydroxyisobutyryl-CoA + H2O => 3-Hydroxy-2-methylpropanoate + Coenzyme A + H+  (cytosol)
   Genes: k141_22_6
   MetaNetX MNXR137943

2. Dihydroxy-acid dehydratase (2,3-dihydroxy-3-methylbutanoate), EC 4.2.1.9
   (R)-2,3-Dihydroxy-3-methylbutanoate => 3-Methyl-2-oxobutanoate + H2O  (cytosol)
   Genes: k141_272_37 or k141_78_7
   Rhea 24809, 24810; KEGG R04441; MetaNetX MNXR97358

3. 2-isopropylmalate synthase, EC 2.3.3.13
   3-Methyl-2-oxobutanoate + Acetyl-CoA + H2O => 3-Carboxy-3-hydroxy-4-methylpentanoate + Coenzyme A + H+  (cytosol)
   Genes: k141_273_36
   Rhea 21524, 21525; KEGG R01213; MetaNetX MNXR100879

4. 2-isopropylmalate hydratase, EC 4.2.1.33
   2-Isopropylmaleate + H2O <=> 3-Carboxy-3-hydroxy-4-methylpentanoate  (cytosol)
   Genes: k141_273_38 or k141_273_39 or (k141_273_38 and k141_273_39)
   Rhea 16293, 16294; KEGG R03968; MetaNetX MNXR100826

5. Valine transaminase, EC 2.6.1.42, 2.6.1.6
   2-Oxoglutarate + L-Valine <=> 3-Methyl-2-oxobutanoate + L-Glutamate  (cytosol)
   Genes: k141_197_48 or k141_78_6
   Rhea 24813, 24814; KEGG R01214; MetaNetX MNXR96230

6. Valine-pyruvate aminotransferase, EC 2.6.1.66
   3-Methyl-2-oxobutanoate + L-Alanine <=> Pyruvate + L-Valine  (cytosol)
   Genes: k141_210_33
   Rhea 22912, 22913; KEGG R01215; MetaNetX MNXR105217

7. 2-aceto-2-hydroxybutanoate synthase, EC 2.2.1.6
   2-Oxobutanoate + H+ + Pyruvate => (S)-2-Aceto-2-hydroxybutanoate + CO2  (cytosol)
   Genes: k141_148_3 or k141_273_33 or k141_273_34 or k141_78_4 or (k141_148_3 and k141_273_33) or (k141_236_10 and k141_236_11) or (k141_273_33 and k141_273_34) or (k141_273_33 and k141_275_128) or (k141_273_33 and k141_78_4) or (k141_78_4 and k141_78_5)
   Rhea 27654, 27655; KEGG R08648; MetaNetX MNXR95260

8. Ketol-acid reductoisomerase (2-Acetolactate), EC 1.1.1.86
   (S)-2-Aceto-2-hydroxybutanoate + H+ + Nicotinamide adenine dinucleotide phosphate - reduced <=> (R)-2,3-Dihydroxy-3-methylpentanoate + Nicotinamide adenine dinucleotide phosphate  (cytosol)
   Genes: k141_78_10
   Rhea 13493, 13494; MetaNetX MNXR100902

9. Dihydroxy-acid dehydratase (2,3-dihydroxy-3-methylpentanoate), EC 4.2.1.9
   (R)-2,3-Dihydroxy-3-methylpentanoate => (S)-3-Methyl-2-oxopentanoate + H2O  (cytosol)
   Genes: k141_272_37 or k141_78_7
   Rhea 27694, 27695; KEGG R05070; MetaNetX MNXR97359

10. Isoleucine transaminase, EC 2.6.1.42
   2-Oxoglutarate + L-Isoleucine <=> (S)-3-Methyl-2-oxopentanoate + L-Glutamate  (cytosol)
   Genes: k141_197_48 or k141_78_6
   Rhea 24801, 24802; KEGG R02199; MetaNetX MNXR96228

11. Leucine transaminase, EC 2.6.1.42, 2.6.1.6, 2.6.1.67
   2-Oxoglutarate + L-Leucine <=> 4-Methyl-2-oxopentanoate + L-Glutamate  (cytosol)
   Genes: k141_197_48 or k141_78_6
   Rhea 18321, 18322; KEGG R01090; MetaNetX MNXR96229

12. Leucine transaminase (irreversible), EC 2.6.1.42, 2.6.1.6, 2.6.1.67
   4-Methyl-2-oxopentanoate + L-Glutamate => 2-Oxoglutarate + L-Leucine  (cytosol)
   Genes: k141_62_19 or k141_78_6
   Rhea 18321, 18322; KEGG R01090; MetaNetX MNXR96229

13. Acetolactate synthase, EC 2.2.1.6
   H+ + 2 Pyruvate => (S)-2-Acetolactate + CO2  (cytosol)
   Genes: k141_148_3 or k141_273_33 or k141_273_34 or k141_78_4 or k141_78_8 or (k141_236_10 and k141_236_11) or (k141_273_33 and k141_273_34) or (k141_273_33 and k141_275_128) or (k141_273_33 and k141_78_4) or (k141_78_4 and k141_78_5)
   Rhea 25249, 25250; KEGG R00226; MetaNetX MNXR95271

14. Ketol-acid reductoisomerase (2,3-dihydroxy-3-methylbutanoate), EC 1.1.1.383, 1.1.1.86
   (R)-2,3-Dihydroxy-3-methylbutanoate + Nicotinamide adenine dinucleotide phosphate <=> (S)-2-Acetolactate + H+ + Nicotinamide adenine dinucleotide phosphate - reduced  (cytosol)
   Genes: k141_78_10
   Rhea 22068, 22069; KEGG R04439; MetaNetX MNXR97523

15. IBHH
   2 methylbutyraldehyde + Nicotinamide adenine dinucleotide - reduced <=> H+ + Isobutanol + Nicotinamide adenine dinucleotide  (cytosol)
   Genes: k141_142_2 or k141_210_11

16. 3-isopropylmalate dehydrogenase, EC 1.1.1.85
   3-Carboxy-2-hydroxy-4-methylpentanoate + Nicotinamide adenine dinucleotide => 3-Carboxy-4-methyl-2-oxopentanoate + H+ + Nicotinamide adenine dinucleotide - reduced  (cytosol)
   Genes: k141_197_5 or k141_273_37 or k141_52_107
   Rhea 10892, 10893; KEGG R04426; MetaNetX MNXR100878

17. 2-Oxo-4-methyl-3-carboxypentanoate decarboxylation, EC 1.1.1.85
   3-Carboxy-4-methyl-2-oxopentanoate + H+ => 4-Methyl-2-oxopentanoate + CO2  (cytosol)
   Genes: k141_197_5 or k141_273_37 (can also be spontaneous)
   Rhea 25078, 25079; KEGG R01652; MetaNetX MNXR102180

18. 3-isopropylmalate dehydratase, EC 4.2.1.33
   3-Carboxy-2-hydroxy-4-methylpentanoate <=> 2-Isopropylmaleate + H2O  (cytosol)
   Genes: k141_273_38 or k141_273_39 or (k141_273_38 and k141_273_39)
   Rhea 10676, 10677; KEGG R04001; MetaNetX MNXR100827

19. Isovaleryl CoA synthetase
   3-Methylbutanoic acid + ATP + Coenzyme A => AMP + Isovaleryl-CoA + Diphosphate  (cytosol)
   Genes: k141_52_6

20. Methylmalonate semialdehyde dehydrogenase, EC 1.2.1.27
   2-Methyl-3-oxopropanoate + Coenzyme A + Nicotinamide adenine dinucleotide => CO2 + Nicotinamide adenine dinucleotide - reduced + Propanoyl-CoA  (cytosol)
   Genes: k141_263_43
   KEGG R00922; MetaNetX MNXR101662

21. L-threonine deaminase, EC 4.3.1.19
   L-Threonine => 2-Oxobutanoate + Ammonium  (cytosol)
   Genes: k141_262_79 or k141_273_33 or k141_273_34 or k141_52_121 or k141_78_8 or k141_92_22
   Rhea 22108, 22109; KEGG R00996; MetaNetX MNXR104714

22. Isoleucine biosynthesi step i
   2-Oxobutanoate + Hydroxy ethyl Thiamin diphosphate => (S)-2-Aceto-2-hydroxybutanoate + Thiamine diphosphate  (cytosol)
   Genes: (k141_236_10 and k141_236_11) or (k141_273_33 and k141_273_34) or (k141_78_4 and k141_78_5)
   MetaNetX MNXR105294

Genes: k141_22_6, k141_148_3, k141_273_33, k141_273_34, k141_78_4, k141_236_10, k141_236_11, k141_275_128, k141_78_5, k141_78_8, k141_272_37, k141_78_7, k141_142_2, k141_210_11, k141_197_48, k141_78_6, k141_197_5, k141_273_37, k141_52_107, k141_273_38, k141_273_39, k141_273_36, k141_52_6, k141_78_10, k141_62_19, k141_263_43, k141_262_79, k141_52_121, k141_92_22, k141_210_33